One subsystem of Path2Models BMID000000140486, a genome-scale metabolic model of Legionella pneumophila (strain Lens): 1 reaction and 2 genes.
The model assigns no subsystems; reactions are grouped by the KEGG pathway of their KEGG reaction, so a group may be only a fragment of its pathway. Arrows are two-way because the pipeline did not curate directions.

1. Penicillin hydrolase, EC 3.5.2.6
   H2O + penicillin <-> penicilloic acid  (intracellular)
   Genes: lpl1405 or lpl2336

Subsystem: Penicillin and cephalosporin biosynthesis